BiGGr 562_28203: Transport, Inner Membrane (part 3 of 3)
Organism: Escherichia coli (genome 562.28203)
365 reactions and 260 genes.
The model file names no subsystems; reactions are grouped by the subsystem or pathway that their identifiers have in BiGG, VMH, KEGG or MetaCyc, so a group may be only a fragment of its pathway.

- beta-D-fructofuranose 6-phosphate(2-) [periplasm] + 2 phosphate [cytosol] -> beta-D-fructofuranose 6-phosphate(2-) [cytosol] + 2 phosphate [periplasm]. Fructose-6-phosphate transport via phosphate antiport (periplasm), encoded by KMDMHLFH_03938.
- propanal [cytosol] <-> propanal [periplasm]. propanal transport via channel (periplasm), no gene assigned.
- alpha-D-glucosamine 6-phosphate(1-) [periplasm] + 2 phosphate [cytosol] -> alpha-D-glucosamine 6-phosphate(1-) [cytosol] + 2 phosphate [periplasm]. D-Glucosamine 6-phosphate transport via phosphate antiport (periplasm), encoded by KMDMHLFH_03938.
- Phosphatidylethanolamine (ditetradec-7-enoyl, n-C14:1) [cytosol] + ATP(4-) [cytosol] + H2O [cytosol] -> Phosphatidylethanolamine (ditetradec-7-enoyl, n-C14:1) [periplasm] + ADP(3-) [cytosol] + hydron [cytosol] + phosphate [cytosol]. Phosphatidylethanolamine transport via ABC system (n-C14:1, periplasm), encoded by KMDMHLFH_01004.
- ATP(4-) [cytosol] + H2O [cytosol] + 1,2-dihexadecanoyl-sn-glycero-3-phosphoethanolamine zwitterion [cytosol] -> ADP(3-) [cytosol] + hydron [cytosol] + 1,2-dihexadecanoyl-sn-glycero-3-phosphoethanolamine zwitterion [periplasm] + phosphate [cytosol]. phosphatidylethanolamine transport via ABC system (n-C16:0, periplasm), encoded by KMDMHLFH_01004.
- Phosphatidylethanolamine (dihexadec-9enoyl, n-C16:1) [cytosol] + ATP(4-) [cytosol] + H2O [cytosol] -> Phosphatidylethanolamine (dihexadec-9enoyl, n-C16:1) [periplasm] + ADP(3-) [cytosol] + hydron [cytosol] + phosphate [cytosol]. Phosphatidylethanolamine transport via ABC system (n-C16:1, periplasm), encoded by KMDMHLFH_01004.
- Phosphatidylglycerol (ditetradecanoyl, n-C14:0) [cytosol] + ATP(4-) [cytosol] + H2O [cytosol] -> Phosphatidylglycerol (ditetradecanoyl, n-C14:0) [periplasm] + ADP(3-) [cytosol] + hydron [cytosol] + phosphate [cytosol]. Phosphatidylglycerol transport via ABC system (n-C14:0, periplasm), encoded by KMDMHLFH_01004.
- Phosphatidylglycerol (ditetradec-7-enoyl, n-C14:1) [cytosol] + ATP(4-) [cytosol] + H2O [cytosol] -> Phosphatidylglycerol (ditetradec-7-enoyl, n-C14:1) [periplasm] + ADP(3-) [cytosol] + hydron [cytosol] + phosphate [cytosol]. Phosphatidylglycerol transport via ABC system (n-C14:1, periplasm), encoded by KMDMHLFH_01004.
- 1,2 ditetradecanoylglycerol [periplasm] -> 1,2 ditetradecanoylglycerol [cytosol]. 1,2 diacylglycerol transport via flipping (periplasm to cytoplasm, n-C14:0), no gene assigned.
- Phosphatidylglycerol (dioctadecanoyl, n-C18:0) [cytosol] + ATP(4-) [cytosol] + H2O [cytosol] -> Phosphatidylglycerol (dioctadecanoyl, n-C18:0) [periplasm] + ADP(3-) [cytosol] + hydron [cytosol] + phosphate [cytosol]. Phosphatidylglycerol transport via ABC system (n-C18:0, periplasm), encoded by KMDMHLFH_01004.
- 1,2-dipalmitoyl-sn-glycerol [periplasm] -> 1,2-dipalmitoyl-sn-glycerol [cytosol]. 1,2 diacylglycerol transport via flipping (periplasm to cytoplasm, n-C16:0), no gene assigned.
- Phosphatidylglycerol (dioctadec-11-enoyl, n-C18:1) [cytosol] + ATP(4-) [cytosol] + H2O [cytosol] -> Phosphatidylglycerol (dioctadec-11-enoyl, n-C18:1) [periplasm] + ADP(3-) [cytosol] + hydron [cytosol] + phosphate [cytosol]. Phosphatidylglycerol transport via ABC system (n-C18:1, periplasm), encoded by KMDMHLFH_01004.
- Phosphatidylglycerophosphate (ditetradec-7-enoyl, n-C14:1) [cytosol] + ATP(4-) [cytosol] + H2O [cytosol] -> Phosphatidylglycerophosphate (ditetradec-7-enoyl, n-C14:1) [periplasm] + ADP(3-) [cytosol] + hydron [cytosol] + phosphate [cytosol]. Phosphatidylglycerophosphate transport via ABC system (n-C14:1, periplasm), encoded by KMDMHLFH_01004.
- Phosphatidylglycerophosphate (dihexadecanoyl, n-C16:0) [cytosol] + ATP(4-) [cytosol] + H2O [cytosol] -> Phosphatidylglycerophosphate (dihexadecanoyl, n-C16:0) [periplasm] + ADP(3-) [cytosol] + hydron [cytosol] + phosphate [cytosol]. Phosphatidylglycerophosphate transport via ABC system (n-C16:0, periplasm), encoded by KMDMHLFH_01004.
- 1,2-dioctadecanoyl-sn-glycerol [periplasm] -> 1,2-dioctadecanoyl-sn-glycerol [cytosol]. 1,2 diacylglycerol transport via flipping (periplasm to cytoplasm, n-C18:0), no gene assigned.
- Phosphatidylglycerophosphate (dioctadecanoyl, n-C18:0) [cytosol] + ATP(4-) [cytosol] + H2O [cytosol] -> Phosphatidylglycerophosphate (dioctadecanoyl, n-C18:0) [periplasm] + ADP(3-) [cytosol] + hydron [cytosol] + phosphate [cytosol]. Phosphatidylglycerophosphate transport via ABC system (n-C18:0, periplasm), encoded by KMDMHLFH_01004.
- ATP(4-) [cytosol] + H2O [cytosol] + 1,2-dimyrsitoylphosphatidate(2-) [cytosol] -> ADP(3-) [cytosol] + hydron [cytosol] + 1,2-dimyrsitoylphosphatidate(2-) [periplasm] + phosphate [cytosol]. phosphatidate transport via ABC system (n-C14:0, periplasm), encoded by KMDMHLFH_01004.
- 1,2-dilauroyl-sn-glycerol [periplasm] -> 1,2-dilauroyl-sn-glycerol [cytosol]. 1,2 diacylglycerol transport via flipping (periplasm to cytoplasm, n-C12:0), no gene assigned.
- Phosphatidylglycerol (didodecanoyl, n-C12:0) [cytosol] + ATP(4-) [cytosol] + H2O [cytosol] -> Phosphatidylglycerol (didodecanoyl, n-C12:0) [periplasm] + ADP(3-) [cytosol] + hydron [cytosol] + phosphate [cytosol]. Phosphatidylglycerol transport via ABC system (n-C12:0, periplasm), encoded by KMDMHLFH_01004.
- Phosphatidylethanolamine (ditetradecanoyl, n-C14:0) [cytosol] + ATP(4-) [cytosol] + H2O [cytosol] -> Phosphatidylethanolamine (ditetradecanoyl, n-C14:0) [periplasm] + ADP(3-) [cytosol] + hydron [cytosol] + phosphate [cytosol]. Phosphatidylethanolamine transport via ABC system (n-C14:0, periplasm), encoded by KMDMHLFH_01004.
- PE(0:0/14:0) [periplasm] -> PE(0:0/14:0) [cytosol]. 2-Acyl-sn-glycero-3-phosphoethanolamine (n-C14:0) transporter via facilitated diffusion (periplasm), encoded by KMDMHLFH_02954.
- 2-hexadecanoyl-sn-glycero-3-phosphoethanolamine zwitterion [periplasm] -> 2-hexadecanoyl-sn-glycero-3-phosphoethanolamine zwitterion [cytosol]. 2-Acyl-sn-glycero-3-phosphoethanolamine (n-C16:0) transporter via facilitated diffusion (periplasm), encoded by KMDMHLFH_02954.
- 2-octadecanoyl-sn-glycero-3-phosphoethanolamine [periplasm] -> 2-octadecanoyl-sn-glycero-3-phosphoethanolamine [cytosol]. 2-Acyl-sn-glycero-3-phosphoethanolamine (n-C18:0) transporter via facilitated diffusion (periplasm), encoded by KMDMHLFH_02954.
- 2-Acyl-sn-glycero-3-phosphoethanolamine (n-C14:1) [periplasm] -> 2-Acyl-sn-glycero-3-phosphoethanolamine (n-C14:1) [cytosol]. 2-Acyl-sn-glycero-3-phosphoethanolamine (n-C14:1) transporter via facilitated diffusion (periplasm), encoded by KMDMHLFH_02954.
- 2-Acyl-sn-glycero-3-phosphoethanolamine (n-C16:1) [periplasm] -> 2-Acyl-sn-glycero-3-phosphoethanolamine (n-C16:1) [cytosol]. 2-Acyl-sn-glycero-3-phosphoethanolamine (n-C16:1) transporter via facilitated diffusion (periplasm), encoded by KMDMHLFH_02954.
- 2-hexadec-9-enoyl-sn-glycerol 3-phosphate [periplasm] -> 2-hexadec-9-enoyl-sn-glycerol 3-phosphate [cytosol]. 2-Acyl-sn-glycero-3-phosphatidate (n-C16:1) transporter via facilitated diffusion (periplasm), encoded by KMDMHLFH_02954.
- 2-octadec-11-enoyl-sn-glycerol 3-phosphate [periplasm] -> 2-octadec-11-enoyl-sn-glycerol 3-phosphate [cytosol]. 2-Acyl-sn-glycero-3-phosphatidate (n-C18:1) transporter via facilitated diffusion (periplasm), encoded by KMDMHLFH_02954.
- 2-Acyl-sn-glycero-3-phosphoglycerol (n-C12:0) [periplasm] -> 2-Acyl-sn-glycero-3-phosphoglycerol (n-C12:0) [cytosol]. 2-Acyl-sn-glycero-3-phosphoglycerol (n-C12:0) transporter via facilitated diffusion (periplasm), encoded by KMDMHLFH_02954.
- 1,2-ditetradec-7-enoyl-sn-glycerol 3-phosphate [cytosol] + ATP(4-) [cytosol] + H2O [cytosol] -> 1,2-ditetradec-7-enoyl-sn-glycerol 3-phosphate [periplasm] + ADP(3-) [cytosol] + hydron [cytosol] + phosphate [cytosol]. Phosphatidate transport via ABC system (n-C14:1, periplasm), encoded by KMDMHLFH_01004.
- 1,2-dihexadec-9-enoyl-sn-glycerol 3-phosphate [cytosol] + ATP(4-) [cytosol] + H2O [cytosol] -> 1,2-dihexadec-9-enoyl-sn-glycerol 3-phosphate [periplasm] + ADP(3-) [cytosol] + hydron [cytosol] + phosphate [cytosol]. Phosphatidate transport via ABC system (n-C16:1, periplasm), encoded by KMDMHLFH_01004.
- 1,2-dioctadecanoyl-sn-glycerol 3-phosphate [cytosol] + ATP(4-) [cytosol] + H2O [cytosol] -> 1,2-dioctadecanoyl-sn-glycerol 3-phosphate [periplasm] + ADP(3-) [cytosol] + hydron [cytosol] + phosphate [cytosol]. Phosphatidate transport via ABC system (n-C18:0, periplasm), encoded by KMDMHLFH_01004.
- Phosphatidylethanolamine (didodecanoyl, n-C12:0) [cytosol] + ATP(4-) [cytosol] + H2O [cytosol] -> Phosphatidylethanolamine (didodecanoyl, n-C12:0) [periplasm] + ADP(3-) [cytosol] + hydron [cytosol] + phosphate [cytosol]. Phosphatidylethanolamine transport via ABC system (n-C12:0, periplasm), encoded by KMDMHLFH_01004.
- ATP(4-) [cytosol] + H2O [cytosol] + 1,2-distearoylphosphatidylethanolamine zwitterion [cytosol] -> ADP(3-) [cytosol] + hydron [cytosol] + 1,2-distearoylphosphatidylethanolamine zwitterion [periplasm] + phosphate [cytosol]. phosphatidylethanolamine transport via ABC system (n-C18:0, periplasm), encoded by KMDMHLFH_01004.
- Protein disulfide isomerase II (oxidized) [periplasm] + Fused thiol:disulfide interchange protein (reduced) [cytosol] -> Protein disulfide isomerase II (reduced) [periplasm] + Fused thiol:disulfide interchange protein (oxidized) [cytosol]. Thiol:disulfide reductase (DsbC), encoded by KMDMHLFH_02994 and KMDMHLFH_04452.
- ATP(4-) [cytosol] + L-cysteinylglycine zwitterion [periplasm] + H2O [cytosol] -> ADP(3-) [cytosol] + L-cysteinylglycine zwitterion [cytosol] + hydron [cytosol] + phosphate [cytosol]. L-Cysteinylglycine (Cys-Gly) transport via ABC system (periplasm), encoded by KMDMHLFH_03799 and KMDMHLFH_03797 and KMDMHLFH_03798 and KMDMHLFH_03795 and KMDMHLFH_03796.
- 2-Acyl-sn-glycero-3-phosphoethanolamine (n-C18:1) [periplasm] -> 2-Acyl-sn-glycero-3-phosphoethanolamine (n-C18:1) [cytosol]. 2-Acyl-sn-glycero-3-phosphoethanolamine (n-C18:1) transporter via facilitated diffusion (periplasm), encoded by KMDMHLFH_02954.
- 2-tetradecanoyl-sn-glycerol 3-phosphate [periplasm] -> 2-tetradecanoyl-sn-glycerol 3-phosphate [cytosol]. 2-Acyl-sn-glycero-3-phosphatidate (n-C14:0) transporter via facilitated diffusion (periplasm), encoded by KMDMHLFH_02954.
- 2-hexadecanoyl-sn-glycerol 3-phosphate [periplasm] -> 2-hexadecanoyl-sn-glycerol 3-phosphate [cytosol]. 2-Acyl-sn-glycero-3-phosphatidate (n-C16:0) transporter via facilitated diffusion (periplasm), encoded by KMDMHLFH_02954.
- 2-octadecanoyl-sn-glycerol 3-phosphate [periplasm] -> 2-octadecanoyl-sn-glycerol 3-phosphate [cytosol]. 2-Acyl-sn-glycero-3-phosphatidate (n-C18:0) transporter via facilitated diffusion (periplasm), encoded by KMDMHLFH_02954.
- 2-tetradec-7-enoyl-sn-glycerol 3-phosphate [periplasm] -> 2-tetradec-7-enoyl-sn-glycerol 3-phosphate [cytosol]. 2-Acyl-sn-glycero-3-phosphatidate (n-C14:1) transporter via facilitated diffusion (periplasm), encoded by KMDMHLFH_02954.
- Phosphatidylethanolamine (dioctadec-11-enoyl, n-C18:1) [cytosol] + ATP(4-) [cytosol] + H2O [cytosol] -> Phosphatidylethanolamine (dioctadec-11-enoyl, n-C18:1) [periplasm] + ADP(3-) [cytosol] + hydron [cytosol] + phosphate [cytosol]. Phosphatidylethanolamine transport via ABC system (n-C18:1, periplasm), encoded by KMDMHLFH_01004.
- 1,2-di-palmitoleoyl-2-sn-glycerol [periplasm] -> 1,2-di-palmitoleoyl-2-sn-glycerol [cytosol]. 1,2 diacylglycerol transport via flipping (periplasm to cytoplasm, n-C16:1), no gene assigned.
- 1,2-di-[(11Z)-octadecenoyl]glycerol [periplasm] -> 1,2-di-[(11Z)-octadecenoyl]glycerol [cytosol]. 1,2 diacylglycerol transport via flipping (periplasm to cytoplasm, n-C18:1), no gene assigned.
- Fused thiol:disulfide interchange protein (reduced) [cytosol] + Periplasmic disulfide isomerase/thiol-disulphide oxidase (oxidized) [periplasm] -> Fused thiol:disulfide interchange protein (oxidized) [cytosol] + Periplasmic disulfide isomerase/thiol-disulphide oxidase (reduced) [periplasm]. Thiol:disulfide reductase (DsbG), encoded by KMDMHLFH_00617 and KMDMHLFH_04452.
- sodium(1+) [periplasm] + propionate [periplasm] -> sodium(1+) [cytosol] + propionate [cytosol]. Na+/Propionate symporter (periplasm), encoded by KMDMHLFH_01089.
- D-xylonate [periplasm] <-> D-xylonate [cytosol]. D-xylonate reversible tranposrt (periplasm), no gene assigned.
- 2-deoxy-D-glucopyranose [periplasm] + phosphonatoenolpyruvate [cytosol] -> 2-deoxy-D-glucopyranose 6-phosphate(2-) [cytosol] + pyruvate [cytosol]. 2-Deoxy-D-glucose transport via PEP:Pyr PTS (periplasm), encoded by KMDMHLFH_02481 and KMDMHLFH_01835 and KMDMHLFH_01837 and KMDMHLFH_02482 and KMDMHLFH_01836.
- hydroquinone O-beta-D-glucopyranoside [periplasm] + phosphonatoenolpyruvate [cytosol] -> arbutin 6-phosphate(2-) [cytosol] + pyruvate [cytosol]. arbutin transport via PEP:Pyr PTS (periplasm), encoded by (KMDMHLFH_03988 and KMDMHLFH_02482 and KMDMHLFH_02481) or (KMDMHLFH_02789 and KMDMHLFH_02482 and KMDMHLFH_02481).
- pyridoxal [periplasm] -> pyridoxal [cytosol]. pyridoxal import, no gene assigned.
- pyridoxine [periplasm] -> pyridoxine [cytosol]. pyridoxine import, no gene assigned.
- pyridoxaminium(1+) [periplasm] -> pyridoxaminium(1+) [cytosol]. pyridoxamine import, no gene assigned.
- N,N'-diacetylchitobiose [periplasm] + phosphonatoenolpyruvate [cytosol] -> diacetylchitobiose-6'-phosphate(2-) [cytosol] + pyruvate [cytosol]. chitobiose transport via PEP:Pyr PTS (periplasm), encoded by (KMDMHLFH_01760 and KMDMHLFH_01759 and KMDMHLFH_01758) and KMDMHLFH_02481 and KMDMHLFH_02482.
- fluoride [cytosol] -> fluoride [periplasm]. F- efflux transport, encoded by KMDMHLFH_00636.
- (-)-quinic acid [periplasm] <-> (-)-quinic acid [cytosol]. Quinate transport (periplasm), no gene assigned.
- ATP(4-) [cytosol] + glycerol 2-phosphate(2-) [periplasm] + H2O [cytosol] -> ADP(3-) [cytosol] + glycerol 2-phosphate(2-) [cytosol] + hydron [cytosol] + phosphate [cytosol]. sn-Glycerol 2-phosphate transport via ABC system (periplasm), encoded by KMDMHLFH_03700 and KMDMHLFH_03703 and KMDMHLFH_03701 and KMDMHLFH_03702.
- L-cystine [cytosol] -> L-cystine [periplasm]. cystine efflux transport, encoded by KMDMHLFH_04231.
- FAD [cytosol] -> FAD [periplasm]. FAD transporter, periplasm, encoded by KMDMHLFH_02039.
- Poly-?-1,6-N-acetyl-D-glucosamine [cytosol] -> Poly-?-1,6-N-acetyl-D-glucosamine [periplasm]. Transport of poly-?-1,6-N-acetyl-D-glucosamine (poly-?-1,6-N-acetyl-D-glucosamine synthase), encoded by KMDMHLFH_01096 and KMDMHLFH_01097.
- pseudouridine [periplasm] -> pseudouridine [cytosol]. pseudouridine transport via permease, encoded by KMDMHLFH_02246.
- methane [cytosol] -> methane [periplasm]. Methane Transport(periplasm), no gene assigned.
- FMN [cytosol] -> FMN [periplasm]. FMN transporter, periplasm, encoded by KMDMHLFH_02039.
- copper(1+) [cytosol] -> copper(1+) [periplasm]. copper transport out via permease (no H+), encoded by KMDMHLFH_03531 or KMDMHLFH_00506 or KMDMHLFH_01447 or KMDMHLFH_00587 or KMDMHLFH_04475 or KMDMHLFH_03020 or KMDMHLFH_00885.
- CO2 [periplasm] <-> CO2 [cytosol]. CO2 transporter via diffusion (periplasm), spontaneous (no gene).
- acetaldehyde [periplasm] <-> acetaldehyde [cytosol]. acetaldehyde reversible transport (periplasm), spontaneous (no gene).
- formaldehyde [periplasm] <-> formaldehyde [cytosol]. formaldehyde transport via diffusion (periplasm), spontaneous (no gene).
- hydrogen sulfide [cytosol] -> hydrogen sulfide [periplasm]. h2s transport (periplasm), spontaneous (no gene).
- dihydrogen [periplasm] <-> dihydrogen [cytosol]. hydrogen transport diffusion (periplasm), spontaneous (no gene).
- methanol [periplasm] <-> methanol [cytosol]. Methanol reversible transport via diffusion (periplasm), spontaneous (no gene).
- ethanol [periplasm] <-> ethanol [cytosol]. ethanol reversible transport via diffusion (periplasm), spontaneous (no gene).
- dimethyl sulfoxide [periplasm] <-> dimethyl sulfoxide [cytosol]. Dimethyl sulfoxide transport via diffusion (periplasm), spontaneous (no gene).
- aldehydo-D-allose [periplasm] + ATP(4-) [cytosol] + H2O [cytosol] -> ADP(3-) [cytosol] + aldehydo-D-allose [cytosol] + hydron [cytosol] + phosphate [cytosol]. D-allose transport via ABC system (periplasm), encoded by GAP.
- 2-(alpha-D-mannosyl)-D-glycerate [periplasm] + phosphonatoenolpyruvate [cytosol] -> 2-O-(6-phospho-alpha-D-mannosyl)-D-glycerate [cytosol] + pyruvate [cytosol]. 2-O-alpha-mannosyl-D-glycerate transport via PEP:Pyr PTS (periplasm), encoded by GAP.
- galactitol [periplasm] + phosphonatoenolpyruvate [cytosol] -> galactitol 1-phosphate(2-) [cytosol] + pyruvate [cytosol]. Galactitol transport via PEP:Pyr PTS (periplasm), encoded by GAP.
- arsenite(3-) [cytosol] + ATP(4-) [cytosol] + H2O [cytosol] -> ADP(3-) [cytosol] + arsenite(3-) [periplasm] + hydron [cytosol] + phosphate [cytosol]. arsenite efflux via ATP hydrolysis (periplasm) (EC 3.6.3.16), encoded by GAP.
- 2,3-diketogulonate [periplasm] + sodium(1+) [periplasm] -> 2,3-diketogulonate [cytosol] + sodium(1+) [cytosol]. Na+/ 2,3-Dioxo-L-gulonate symport (periplasm), encoded by GAP.
- 3-sulfopropanediol(1-) [cytosol] -> 3-sulfopropanediol(1-) [periplasm]. 2,3-dihydroxypropane 1-sulfonate transporter, encoded by GAP.
- 6-sulfo-alpha-D-quinovose(1-) [periplasm] -> 6-sulfo-alpha-D-quinovose(1-) [cytosol]. sulfoquinovose transporter, encoded by GAP.
- ATP(4-) [cytosol] + H2O [cytosol] + methylphosphonate(1-) [periplasm] -> ADP(3-) [cytosol] + hydron [cytosol] + methylphosphonate(1-) [cytosol] + phosphate [cytosol]. methylpshophonic acid abc transporter, encoded by GAP.
- ATP(4-) [cytosol] + H2O [cytosol] + L-valine zwitterion [periplasm] -> ADP(3-) [cytosol] + hydron [cytosol] + phosphate [cytosol] + L-valine zwitterion [cytosol]. L-valine transport via ABC system (periplasm), encoded by KMDMHLFH_03707 and KMDMHLFH_03706 and KMDMHLFH_03710 and KMDMHLFH_03705 and KMDMHLFH_03704.
- hydron [periplasm] + L-valine zwitterion [cytosol] -> hydron [cytosol] + L-valine zwitterion [periplasm]. L-valine transport out via proton antiport (periplasm), encoded by (KMDMHLFH_02755 and KMDMHLFH_02754) or KMDMHLFH_04457.
- hydron [periplasm] + L-valine zwitterion [periplasm] -> hydron [cytosol] + L-valine zwitterion [cytosol]. L-valine reversible transport via proton symport (periplasm), encoded by KMDMHLFH_00443.
- ATP(4-) [cytosol] + L-cysteine zwitterion [periplasm] + H2O [cytosol] -> ADP(3-) [cytosol] + L-cysteine zwitterion [cytosol] + hydron [cytosol] + phosphate [cytosol]. L-cysteine uptake via ABC system (periplasm) (EC 3.6.3.21), encoded by KMDMHLFH_01936 and KMDMHLFH_01938 and KMDMHLFH_01935.
- ATP(4-) [cytosol] + L-cysteine zwitterion [cytosol] + H2O [cytosol] -> ADP(3-) [cytosol] + L-cysteine zwitterion [periplasm] + hydron [cytosol] + phosphate [cytosol]. L-cysteine export via ABC system (cytoplasm to periplasm) (EC 3.6.3.21), encoded by KMDMHLFH_00980 and KMDMHLFH_00979.
- L-cysteine zwitterion [cytosol] -> L-cysteine zwitterion [periplasm]. L-cysteine export via facilitated transport, encoded by KMDMHLFH_02683 or KMDMHLFH_01597.
- ATP(4-) [cytosol] + H2O [cytosol] + L-leucine zwitterion [periplasm] -> ADP(3-) [cytosol] + hydron [cytosol] + L-leucine zwitterion [cytosol] + phosphate [cytosol]. L-leucine transport via ABC system (periplasm), encoded by (KMDMHLFH_03705 and KMDMHLFH_03710 and KMDMHLFH_03707 and KMDMHLFH_03704 and KMDMHLFH_03706) or (KMDMHLFH_03708 and KMDMHLFH_03706 and KMDMHLFH_03705 and KMDMHLFH_03707 and KMDMHLFH_03704).
- hydron [periplasm] + L-leucine zwitterion [cytosol] -> hydron [cytosol] + L-leucine zwitterion [periplasm]. L-leucine transport out via proton antiport (periplasm), encoded by KMDMHLFH_01821 or KMDMHLFH_04457.
- hydron [periplasm] + L-leucine zwitterion [periplasm] -> hydron [cytosol] + L-leucine zwitterion [cytosol]. L-leucine reversible transport via proton symport (periplasm), encoded by KMDMHLFH_00443.
- ATP(4-) [cytosol] + H2O [cytosol] + L-methionine [periplasm] -> ADP(3-) [cytosol] + hydron [cytosol] + L-methionine [cytosol] + phosphate [cytosol]. L-methionine transport via ABC system (periplasm), encoded by KMDMHLFH_00212 and KMDMHLFH_00211 and KMDMHLFH_00213.
- hydron [periplasm] + L-methionine [cytosol] -> hydron [cytosol] + L-methionine [periplasm]. L-methionine tranport out via proton antiport (periplasm), encoded by KMDMHLFH_01821 or KMDMHLFH_04457.
- sodium(1+) [periplasm] + L-serine [periplasm] -> sodium(1+) [cytosol] + L-serine [cytosol]. L-serine via sodium symport (periplasm), encoded by KMDMHLFH_03333.
- L-serine [cytosol] -> L-serine [periplasm]. L-serine export via facilitated transport, encoded by KMDMHLFH_01597.
- hydron [periplasm] + L-serine [periplasm] -> hydron [cytosol] + L-serine [cytosol]. L-serine reversible transport via proton symport (periplasm), encoded by KMDMHLFH_02887 or KMDMHLFH_03361.
- ATP(4-) [cytosol] + H2O [cytosol] + L-isoleucine zwitterion [periplasm] -> ADP(3-) [cytosol] + hydron [cytosol] + L-isoleucine zwitterion [cytosol] + phosphate [cytosol]. L-isoleucine transport via ABC system (periplasm), encoded by KMDMHLFH_03706 and KMDMHLFH_03705 and KMDMHLFH_03710 and KMDMHLFH_03707 and KMDMHLFH_03704.
- hydron [periplasm] + L-isoleucine zwitterion [cytosol] -> hydron [cytosol] + L-isoleucine zwitterion [periplasm]. L-isoleucine transport out via proton antiport (periplasm), encoded by KMDMHLFH_04457.
- hydron [periplasm] + L-isoleucine zwitterion [periplasm] -> hydron [cytosol] + L-isoleucine zwitterion [cytosol]. L-isoleucine reversible transport via proton symport (periplasm), encoded by KMDMHLFH_00443.
- ATP(4-) [cytosol] + H2O [cytosol] + spermidine(3+) [periplasm] -> ADP(3-) [cytosol] + hydron [cytosol] + phosphate [cytosol] + spermidine(3+) [cytosol]. spermidine transport via ABC system (periplasm) (EC 3.6.3.31), encoded by (KMDMHLFH_01193 and KMDMHLFH_01195 and KMDMHLFH_01194 and KMDMHLFH_01196) or (KMDMHLFH_01507 and KMDMHLFH_01506 and KMDMHLFH_01505 and KMDMHLFH_01504).
- hydron [periplasm] + spermidine(3+) [cytosol] -> hydron [cytosol] + spermidine(3+) [periplasm]. spermidine transport out via proton antiport (periplasm), encoded by KMDMHLFH_01623 and KMDMHLFH_01622.
- ATP(4-) [cytosol] + glutathionate(1-) [periplasm] + H2O [cytosol] -> ADP(3-) [cytosol] + glutathionate(1-) [cytosol] + hydron [cytosol] + phosphate [cytosol]. Reduced glutathione via ABC system (periplasm), encoded by KMDMHLFH_00910 and KMDMHLFH_00909 and KMDMHLFH_00908 and KMDMHLFH_00911.
- ATP(4-) [cytosol] + glutathionate(1-) [cytosol] + H2O [cytosol] -> ADP(3-) [cytosol] + glutathionate(1-) [periplasm] + hydron [cytosol] + phosphate [cytosol]. glutathione export via ABC system (cytoplasm to periplasm), encoded by KMDMHLFH_00979 and KMDMHLFH_00980.
- beta-alanine [periplasm] + hydron [periplasm] -> beta-alanine [cytosol] + hydron [cytosol]. beta-alanine transport in via proton symport (periplasm), encoded by KMDMHLFH_04532.
- D-alanine [periplasm] + hydron [periplasm] -> D-alanine [cytosol] + hydron [cytosol]. D-alanine transport in via proton symport (periplasm), encoded by KMDMHLFH_04532.
- hydron [periplasm] + thymine [cytosol] -> hydron [cytosol] + thymine [periplasm]. thymine transport out via proton antiport (periplasm), no gene assigned.
- ethanolaminium(1+) [periplasm] + hydron [periplasm] -> ethanolaminium(1+) [cytosol] + hydron [cytosol]. ethanolamine transport in via proton symport, no gene assigned.
- L-alanyl-L-glutamate(1-) [periplasm] + hydron [periplasm] -> L-alanyl-L-glutamate(1-) [cytosol] + hydron [cytosol]. L-alanyl-L-glutamate transport in via proton symport (periplasm), encoded by KMDMHLFH_01657 or KMDMHLFH_03740 or KMDMHLFH_04417 or KMDMHLFH_00707.
- L-alanyl-D-glutamate(1-) [periplasm] + hydron [periplasm] -> L-alanyl-D-glutamate(1-) [cytosol] + hydron [cytosol]. L-alanyl-D-glutamate transport in via proton symport (periplasm), encoded by KMDMHLFH_00707 or KMDMHLFH_01657 or KMDMHLFH_03740 or KMDMHLFH_04417.
- biotinate [periplasm] + hydron [periplasm] -> biotinate [cytosol] + hydron [cytosol]. Biotin transport via proton symport (periplasm), no gene assigned.
- 3 hydron [periplasm] + D-tartrate(2-) [periplasm] -> 3 hydron [cytosol] + D-tartrate(2-) [cytosol]. D-tartrate transport via proton symport (3 H) (periplasm), encoded by KMDMHLFH_04409.
- (2R,4S)-2-methyltetrahydrofuran-2,3,3,4-tetrol [cytosol] -> (2R,4S)-2-methyltetrahydrofuran-2,3,3,4-tetrol [periplasm]. quorum signal AI-2 exporter, encoded by KMDMHLFH_01624.
- ATP(4-) [cytosol] + H2O [cytosol] + (2R,4S)-2-methyltetrahydrofuran-2,3,3,4-tetrol [periplasm] -> ADP(3-) [cytosol] + hydron [cytosol] + (2R,4S)-2-methyltetrahydrofuran-2,3,3,4-tetrol [cytosol] + phosphate [cytosol]. autoinducer-2 ABC transporter, encoded by GAP.
- 4-hydroxybenzoate [cytosol] + hydron [periplasm] -> 4-hydroxybenzoate [periplasm] + hydron [cytosol]. 4-hydroxybenzoate transport out via antiporter, encoded by KMDMHLFH_03475 and KMDMHLFH_03476.
- hydron [periplasm] + 3H-indole [periplasm] -> hydron [cytosol] + 3H-indole [cytosol]. Indole transport via proton symport, irreversible (periplasm), encoded by KMDMHLFH_03402.
- 1-O-methyl-Beta-D-glucuronate [periplasm] + hydron [periplasm] -> 1-O-methyl-Beta-D-glucuronate [cytosol] + hydron [cytosol]. 1-O-methyl-Beta-D-glucuronate transport via proton symport (periplasm), encoded by KMDMHLFH_01639.
- hydron [periplasm] + 7H-purine-2,6,8-triol [periplasm] -> hydron [cytosol] + 7H-purine-2,6,8-triol [cytosol]. uric acid transporter, encoded by KMDMHLFH_02988.
- hydron [periplasm] + D-xylopyranose [periplasm] -> hydron [cytosol] + D-xylopyranose [cytosol]. D-xylose transport in via proton symport (periplasm), encoded by GAP.
- hydron [periplasm] + L-xylulose [periplasm] -> hydron [cytosol] + L-xylulose [cytosol]. L-xylulose transport in via proton symport (periplasm), encoded by GAP.
- cytosine [periplasm] + hydron [periplasm] -> cytosine [cytosol] + hydron [cytosol]. cytosine transport in via proton symport (periplasm), encoded by GAP.
- cyanate [periplasm] + hydron [periplasm] -> cyanate [cytosol] + hydron [cytosol]. Cyanate transport via proton symport (periplasm), encoded by GAP.
- hydron [periplasm] + S-methyl-L-methionine [periplasm] -> hydron [cytosol] + S-methyl-L-methionine [cytosol]. S-methylmethionine permease (periplasm), encoded by GAP.
- fructosyllysine(1+) [periplasm] + hydron [periplasm] -> fructosyllysine(1+) [cytosol] + hydron [cytosol]. Fructoselysine transport via proton symport (periplasm), encoded by GAP.
- hydron [periplasm] + psicosyllysine(1+) [periplasm] -> hydron [cytosol] + psicosyllysine(1+) [cytosol]. psicoselysine transport via proton symport (periplasm), encoded by GAP.
- L-galactonate [periplasm] + hydron [periplasm] -> L-galactonate [cytosol] + hydron [cytosol]. L-galactonate transport via proton symport (periplasm), encoded by GAP.
- Cholate c [cytosol] + hydron [periplasm] -> Cholate c [periplasm] + hydron [cytosol]. cholate transport via proton antiport, encoded by GAP.